EMBL GEMs Olsenella umbonata DSM 22620: Reactions with no subsystem
Organism: Olsenella umbonata DSM 22620
11 reactions and 11 genes.

1. Alcohol dehydrogenase (butanol) NADP depnedent (ALCD4y), EC 1.1.1, 1.1.1.-, 1.1.1.1
   NADP+ + Butanol → Butanal + H+ + NADPH  (cytosol)
   Genes: WP_090846037.1

2. Arsenate reductase (thioredoxin) (ASR2), EC 1.20.4.4
   Arsenate + Reduced thioredoxin → Arsenite + H2O + Oxidized thioredoxin  (cytosol)
   Genes: WP_090863931.1

3. Cysteine transaminase irreversible (CYSTAi), EC 2.6.1.3
   L-Glutamate + Mercaptopyruvate → 2-Oxoglutarate + L-Cysteine  (cytosol)
   Genes: WP_090861320.1

4. Cysteine lyase (nadph) (CYSLY3)
   L-Cysteine + H+ + NADPH → L-Alanine + Hydrogen sulfide + NADP+  (cytosol)
   Genes: WP_090863007.1

5. Biomass reaction (Growth)
   0.000215957 10-Formyltetrahydrofolate + 0.497466 L-Alanine + 0.000215957 S-Adenosyl-L-methionine + 0.286451 L-Arginine + 0.233442 L-Asparagine + 0.233442 L-Aspartate + 52.4155 ATP + 0.00504062 Calcium + 0.00504062 Chloride + 0.000557809 CoA + 9.68419e-05 Co2+ + 0.129292 CTP + 0.000686609 Cu2+ + 0.0886878 L-Cysteine + 0.0253397 DATP + 0.0261638 DCTP + 0.0261638 DGTP + 0.0253397 DTTP + 0.000215957 FAD + 0.00650293 Fe2+ + 0.00756142 Fe3+ + 0.254849 L-Glutamine + 0.254849 L-Glutamate + 0.59329 Glycine + 0.208303 GTP + 47.0666 H2O + 0.0917461 L-Histidine + 0.281354 L-Isoleucine + 0.189029 Potassium + 0.436303 L-Leucine + 0.332324 L-Lysine + 0.148832 L-Methionine + 0.00840103 Magnesium + 0.000215957 5,10-Methylenetetrahydrofolate + 0.000669178 Mn2+ + 9.68419e-05 Menaquinol 8 + 0.00177318 NAD+ + 0.000432883 NADP+ + 0.179414 L-Phenylalanine + 0.214074 L-Proline + 0.000215957 Pyridoxal 5'-phosphate + 0.000215957 Riboflavin + 0.208977 L-Serine + 0.004201 Sulfate + 0.000215957 5,6,7,8-Tetrahydrofolate + 0.000215957 Thiamine diphosphate + 0.245675 L-Threonine + 0.0550478 L-Tryptophan + 0.133541 L-Tyrosine + 0.0968419 Undecaprenyl-diphospho-N-acetylmuramoyl-(N-acetylglucosamine)-L-ala-D-glu-meso-2,6-diaminopimeloyl-D-ala-D-ala + 0.139553 UTP + 0.409798 L-Valine + 0.000330231 Zinc → 52.2462 ADP + 52.2462 H+ + 52.242 Phosphate + 0.749462 Diphosphate  (cytosol)

6. Glutathione peroxidase (GTHPe_1)
   Oxidized glutathione + 2 H2O ⇌ 2 Reduced glutathione + Hydrogen peroxide  (extracellular space)
   Genes: WP_090862721.1

7. Acetohydroxy acid isomeroreductase (KARA1i), EC 1.1.1.86
   (S)-2-Acetolactate + H+ + NADPH → (R)-2,3-Dihydroxy-3-methylbutanoate + NADP+  (cytosol)
   Genes: WP_090845128.1

8. NADH oxidase (NOX), EC 1.6.3.3
   H+ + NADH + O2 → Hydrogen peroxide + NAD+  (cytosol)
   Genes: WP_090862057.1 and WP_090864186.1

9. Phosphoglycerate kinase (PGK_1)
   3-Phospho-D-glyceroyl phosphate + ADP ⇌ 3-Phospho-D-glycerate + ATP  (cytosol)
   Genes: WP_090862603.1

10. Ferredoxin : nadp reductase (FRNDPR2r_1)
   H+ + NADH + 2 NADP+ + Ferredoxin (reduced form 4:2) → NAD+ + 2 NADPH + Ferredoxin (oxidized form 4:2)  (cytosol)
   Genes: WP_090863596.1

11. Pyruvate synthase (POR_2)
   CoA + Pyruvate + Ferredoxin (oxidized form 4:2) ⇌ Acetyl-CoA + CO2 + H+ + Ferredoxin (reduced form 4:2)  (cytosol)
   Genes: WP_090863807.1

Genes: WP_090846037.1, WP_090863931.1, WP_090863007.1, WP_090861320.1, WP_090863596.1, WP_090862721.1, WP_090845128.1, WP_090862057.1, WP_090864186.1, WP_090862603.1, WP_090863807.1